Folate Metabolism in an organism or community that the file does not name
Subsystem of P1_A7 (Mvgnu/glyclact), a genome-scale metabolic model of an organism or community that the file does not name. It holds 8 reactions and 10 genes.
The model file names no subsystems; reactions are grouped by the subsystem or pathway that their identifiers have in BiGG, VMH, KEGG or MetaCyc, so a group may be only a fragment of its pathway.

- Glycolaldehyde + H2O + NAD+ → Glycolate + 2 H+ + NADH in the cytosol. Glycolaldehyde dehydrogenase (EC 1.2.1.21), encoded by KGOJKEHJ_04947. Rhea 20001, 20002; KEGG R01333; MetaNetX MNXR100060.
- 5-Formyltetrahydrofolate + H+ → H2O + 5,10-Methenyltetrahydrofolate in the cytosol. Aminomethyltransferase (EC 2.1.2.10), encoded by KGOJKEHJ_04000. Rhea 34767, 34768; KEGG R02300; MetaNetX MNXR99614.
- H2O + 5,10-Methenyltetrahydrofolate ⇌ 10-Formyltetrahydrofolate + H+ in the cytosol. Methenyltetrahydrofolate cyclohydrolase (EC 1.5.1.15, 3.5.4.9), encoded by KGOJKEHJ_02022. Rhea 23700, 23701; KEGG R01655; MetaNetX MNXR101748.
- 10-Formyltetrahydrofolate + H2O → Formate + H+ + 5,6,7,8-Tetrahydrofolate in the cytosol. Formyltetrahydrofolate deformylase (EC 3.5.1.10), encoded by KGOJKEHJ_00308. Rhea 19833, 19834; KEGG R00944; MetaNetX MNXR99669.
- Glycine + NAD+ + 5,6,7,8-Tetrahydrofolate → CO2 + 5,10-Methylenetetrahydrofolate + NADH + Ammonium in the cytosol. Glycine Cleavage System (EC 1.4.4.2, 1.8.1.4, 2.1.2.10), encoded by KGOJKEHJ_01825 and KGOJKEHJ_04011 and KGOJKEHJ_04012 and KGOJKEHJ_04013. Rhea 27758, 27759; KEGG R01221; MetaNetX MNXR100330.
- 5,10-Methylenetetrahydrofolate + NADP+ ⇌ 5,10-Methenyltetrahydrofolate + NADPH in the cytosol. Methylenetetrahydrofolate dehydrogenase (NADP) (EC 1.5.1.5), encoded by KGOJKEHJ_02022. Rhea 22812, 22813; KEGG R01220; MetaNetX MNXR101749.
- H2O + 5,10-Methenyltetrahydrofolate → 5-Formyltetrahydrofolate + H+ in the cytosol. Tetrahydrofolate aminomethyltransferase (EC 2.1.2.10), encoded by KGOJKEHJ_02812. Rhea 34767, 34768; KEGG R02300; MetaNetX MNXR99614.
- 2 H+ + 5,10-Methylenetetrahydrofolate + NADH → 5-Methyltetrahydrofolate + NAD+ in the cytosol. 5,10-methylenetetrahydrofolate reductase (NADH) (EC 1.5.1.20), encoded by KGOJKEHJ_04536. Rhea 19821, 19822; KEGG R07168; MetaNetX MNXR101751.